AGORA2 Escherichia coli cloneA i1: Transport, periplasmatic (part 6 of 6)
Organism: Escherichia coli cloneA i1
1135 reactions.

959. selenate diffusion extracellular to periplasm (SELtex)
   selenate [extracellular space] ⇌ selenate [periplasm]

960. L-serine diffusion extracellular to periplasm (SER_Ltex)
   L-serine [extracellular space] ⇌ L-serine [periplasm]

961. Major Facilitator (Mfs) Tcdb:2.A.18.8.1, periplasmatic (r2471pp)
   H+ [periplasm] + L-serine [periplasm] → H+ [cytosol] + L-serine [cytosol]

962. Major Facilitator (Mfs) Tcdb:2.A.1.44.1, periplasmatic (r2526pp)
   L-serine [periplasm] ⇌ L-serine [cytosol]

963. Nw 1689 Acyl Glucuronide diffusion extracellular to periplasm (SFND_1689_GLCtex)
   Nw 1689 Acyl Glucuronide [extracellular space] ⇌ Nw 1689 Acyl Glucuronide [periplasm]

964. Glucuronate transport in via proton symport Nw 1689 Acyl Glucuronide, periplasmatic (SFND_1689_GLCt2pp)
   H+ [periplasm] + Nw 1689 Acyl Glucuronide [periplasm] → H+ [cytosol] + Nw 1689 Acyl Glucuronide [cytosol]

965. beta-glucuronidase reaction product export Nw 1689 (N-Dealkylated Safinamide), periplasmatic (SFND_1689tepp)
   Nw 1689 (N-Dealkylated Safinamide) [cytosol] → Nw 1689 (N-Dealkylated Safinamide) [periplasm]

966. Nw 1689 (N-Dealkylated Safinamide) diffusion extracellular to periplasm (SFND_1689tex)
   Nw 1689 (N-Dealkylated Safinamide) [extracellular space] ⇌ Nw 1689 (N-Dealkylated Safinamide) [periplasm]

967. Sulfathiazole Glucuronide diffusion extracellular to periplasm (SFTZ_GLCtex)
   Sulfathiazole Glucuronide [extracellular space] ⇌ Sulfathiazole Glucuronide [periplasm]

968. Glucuronate transport in via proton symport Sulfathiazole Glucuronide, periplasmatic (SFTZ_GLCt2pp)
   H+ [periplasm] + Sulfathiazole Glucuronide [periplasm] → H+ [cytosol] + Sulfathiazole Glucuronide [cytosol]

969. beta-glucuronidase reaction product export Sulfathiazole, periplasmatic (SFTZtepp)
   Sulfathiazole [cytosol] → Sulfathiazole [periplasm]

970. Sulfathiazole diffusion extracellular to periplasm (SFTZtex)
   Sulfathiazole [extracellular space] ⇌ Sulfathiazole [periplasm]

971. Siroheme diffusion extracellular to periplasm (SHEMEtex)
   Siroheme [extracellular space] ⇌ Siroheme [periplasm]

972. Siroheme transport via ABC system, periplasmatic (SHEMEabcpp)
   ATP [cytosol] + H2O [cytosol] + Siroheme [periplasm] → ADP [cytosol] + H+ [cytosol] + phosphate [cytosol] + Siroheme [cytosol]

973. simvastatin-acyl-glucuronide diffusion extracellular to periplasm (SIMVGLUCtex)
   simvastatin-acyl-glucuronide [extracellular space] ⇌ simvastatin-acyl-glucuronide [periplasm]

974. Glucuronate transport in via proton symport simvastatin-acyl-glucuronide, periplasmatic (SIMVGLUCt2pp)
   H+ [periplasm] + simvastatin-acyl-glucuronide [periplasm] → H+ [cytosol] + simvastatin-acyl-glucuronide [cytosol]

975. 2-Sulfamoylacetylphenol Glucuronide diffusion extracellular to periplasm (SMAP_GLCtex)
   2-Sulfamoylacetylphenol Glucuronide [extracellular space] ⇌ 2-Sulfamoylacetylphenol Glucuronide [periplasm]

976. Glucuronate transport in via proton symport 2-Sulfamoylacetylphenol Glucuronide, periplasmatic (SMAP_GLCt2pp)
   H+ [periplasm] + 2-Sulfamoylacetylphenol Glucuronide [periplasm] → H+ [cytosol] + 2-Sulfamoylacetylphenol Glucuronide [cytosol]

977. beta-glucuronidase reaction product export 2-Sulfamoylacetylphenol, periplasmatic (SMAPtepp)
   2-Sulfamoylacetylphenol [cytosol] → 2-Sulfamoylacetylphenol [periplasm]

978. 2-Sulfamoylacetylphenol diffusion extracellular to periplasm (SMAPtex)
   2-Sulfamoylacetylphenol [extracellular space] ⇌ 2-Sulfamoylacetylphenol [periplasm]

979. beta-glucuronidase reaction product export simvastatin dihydroxy acid form, periplasmatic (SMVACIDtepp)
   simvastatin dihydroxy acid form [cytosol] → simvastatin dihydroxy acid form [periplasm]

980. simvastatin dihydroxy acid form diffusion extracellular to periplasm (SMVACIDtex)
   simvastatin dihydroxy acid form [extracellular space] ⇌ simvastatin dihydroxy acid form [periplasm]

981. SN38 glucuronide diffusion extracellular to periplasm (SN38Gtex)
   SN38 glucuronide [extracellular space] ⇌ SN38 glucuronide [periplasm]

982. Glucuronate transport in via proton symport SN38 glucuronide, periplasmatic (SN38Gt2pp)
   H+ [periplasm] + SN38 glucuronide [periplasm] → H+ [cytosol] + SN38 glucuronide [cytosol]

983. beta-glucuronidase reaction product export SN-38 (active metabolite of irinotecan), periplasmatic (SN38tepp)
   SN-38 [cytosol] → SN-38 [periplasm]

984. SN-38 diffusion extracellular to periplasm (SN38tex)
   SN-38 [extracellular space] ⇌ SN-38 [periplasm]

985. sulfate diffusion extracellular to periplasm (SO4tex)
   sulfate [extracellular space] ⇌ sulfate [periplasm]

986. sulfate transport in via proton symport, periplasmatic (SO4t2pp)
   H+ [periplasm] + sulfate [periplasm] ⇌ H+ [cytosol] + sulfate [cytosol]

987. sulfate transport via ABC system, periplasmatic (SULabcpp), EC 3.6.3.25
   ATP [cytosol] + H2O [cytosol] + sulfate [periplasm] → ADP [cytosol] + H+ [cytosol] + phosphate [cytosol] + sulfate [cytosol]

988. Spermidine diffusion extracellular to periplasm (SPMDtex)
   Spermidine [extracellular space] ⇌ Spermidine [periplasm]

989. spermidine transport via ABC system, periplasmatic (SPMDabcpp), EC 3.6.3.31
   ATP [cytosol] + H2O [cytosol] + Spermidine [periplasm] → ADP [cytosol] + H+ [cytosol] + phosphate [cytosol] + Spermidine [cytosol]

990. Sulfinpyrazone Glucuronide diffusion extracellular to periplasm (SPZ_GLCtex)
   Sulfinpyrazone Glucuronide [extracellular space] ⇌ Sulfinpyrazone Glucuronide [periplasm]

991. Glucuronate transport in via proton symport Sulfinpyrazone Glucuronide, periplasmatic (SPZ_GLCt2pp)
   H+ [periplasm] + Sulfinpyrazone Glucuronide [periplasm] → H+ [cytosol] + Sulfinpyrazone Glucuronide [cytosol]

992. Sulfinpyrazone Sulfone Glucuronide diffusion extracellular to periplasm (SPZ_SFN_GLCtex)
   Sulfinpyrazone Sulfone Glucuronide [extracellular space] ⇌ Sulfinpyrazone Sulfone Glucuronide [periplasm]

993. Glucuronate transport in via proton symport Sulfinpyrazone Sulfone Glucuronide, periplasmatic (SPZ_SFN_GLCt2pp)
   H+ [periplasm] + Sulfinpyrazone Sulfone Glucuronide [periplasm] → H+ [cytosol] + Sulfinpyrazone Sulfone Glucuronide [cytosol]

994. beta-glucuronidase reaction product export Sulfinpyrazone Sulfone, periplasmatic (SPZ_SFNtepp)
   Sulfinpyrazone Sulfone [cytosol] → Sulfinpyrazone Sulfone [periplasm]

995. Sulfinpyrazone Sulfone diffusion extracellular to periplasm (SPZ_SFNtex)
   Sulfinpyrazone Sulfone [extracellular space] ⇌ Sulfinpyrazone Sulfone [periplasm]

996. beta-glucuronidase reaction product export Sulfinpyrazone, periplasmatic (SPZtepp)
   Sulfinpyrazone [cytosol] → Sulfinpyrazone [periplasm]

997. Sulfinpyrazone diffusion extracellular to periplasm (SPZtex)
   Sulfinpyrazone [extracellular space] ⇌ Sulfinpyrazone [periplasm]

998. Sitagliptin M3 (Ether Glucuronide Conjugate Of A Hydroxylated Derivative) diffusion extracellular to periplasm (STG_M3tex)
   Sitagliptin M3 (Ether Glucuronide Conjugate Of A Hydroxylated Derivative) [extracellular space] ⇌ Sitagliptin M3 (Ether Glucuronide Conjugate Of A Hydroxylated Derivative) [periplasm]

999. Glucuronate transport in via proton symport Sitagliptin M3 (Ether Glucuronide Conjugate Of A Hydroxylated Derivative), periplasm... <Preview truncated at 128 characters> (STG_M3t2pp)
   H+ [periplasm] + Sitagliptin M3 (Ether Glucuronide Conjugate Of A Hydroxylated Derivative) [periplasm] → H+ [cytosol] + Sitagliptin M3 (Ether Glucuronide Conjugate Of A Hydroxylated Derivative) [cytosol]

1000. Sitagliptin M4 (N-Carbomyl Glucuronide Conjugate) diffusion extracellular to periplasm (STG_M4tex)
   Sitagliptin M4 (N-Carbomyl Glucuronide Conjugate) [extracellular space] ⇌ Sitagliptin M4 (N-Carbomyl Glucuronide Conjugate) [periplasm]

1001. Glucuronate transport in via proton symport Sitagliptin M4 (N-Carbomyl Glucuronide Conjugate), periplasmatic (STG_M4t2pp)
   H+ [periplasm] + Sitagliptin M4 (N-Carbomyl Glucuronide Conjugate) [periplasm] → H+ [cytosol] + Sitagliptin M4 (N-Carbomyl Glucuronide Conjugate) [cytosol]

1002. beta-glucuronidase reaction product export Sitagliptin, periplasmatic (STGtepp)
   Sitagliptin [cytosol] → Sitagliptin [periplasm]

1003. Sitagliptin diffusion extracellular to periplasm (STGtex)
   Sitagliptin [extracellular space] ⇌ Sitagliptin [periplasm]

1004. Stachyose diffusion extracellular to periplasm (STYStex)
   Stachyose [extracellular space] ⇌ Stachyose [periplasm]

1005. stachyose transport via ABC system (import), periplasmatic (STYSabcpp)
   ATP [cytosol] + H2O [cytosol] + Stachyose [periplasm] → ADP [cytosol] + H+ [cytosol] + phosphate [cytosol] + Stachyose [cytosol]

1006. Sucrose diffusion extracellular to periplasm (SUCRtex)
   Sucrose [extracellular space] ⇌ Sucrose [periplasm]

1007. sucrose transport via PEP:Pyr PTS, periplasmatic (SUCptspp)
   Phosphoenolpyruvate [cytosol] + Sucrose [periplasm] → Pyruvate [cytosol] + Sucrose 6-phosphate [cytosol]

1008. sulfoacetate diffusion extracellular to periplasm (SULFACtex)
   sulfoacetate [extracellular space] ⇌ sulfoacetate [periplasm]

1009. sulfoacetate transport via ABC system, periplasmatic (SULFACabcpp)
   ATP [cytosol] + H2O [cytosol] + sulfoacetate [periplasm] → ADP [cytosol] + H+ [cytosol] + phosphate [cytosol] + sulfoacetate [cytosol]

1010. S-4-Hydroxywarfarin Glucuronate diffusion extracellular to periplasm (S_4OH_WARF_GLCtex)
   S-4-Hydroxywarfarin Glucuronate [extracellular space] ⇌ S-4-Hydroxywarfarin Glucuronate [periplasm]

1011. Glucuronate transport in via proton symport S-4-Hydroxywarfarin Glucuronate, periplasmatic (S_4OH_WARF_GLCt2pp)
   S-4-Hydroxywarfarin Glucuronate [periplasm] + H+ [periplasm] → S-4-Hydroxywarfarin Glucuronate [cytosol] + H+ [cytosol]

1012. beta-glucuronidase reaction product export S-4-Hydroxywarfarin, periplasmatic (S_4OH_WARFtepp)
   S-4-Hydroxywarfarin [cytosol] → S-4-Hydroxywarfarin [periplasm]

1013. S-4-Hydroxywarfarin diffusion extracellular to periplasm (S_4OH_WARFtex)
   S-4-Hydroxywarfarin [extracellular space] ⇌ S-4-Hydroxywarfarin [periplasm]

1014. S-6-Hydroxywarfarin Glucuronate diffusion extracellular to periplasm (S_6OH_WARF_GLCtex)
   S-6-Hydroxywarfarin Glucuronate [extracellular space] ⇌ S-6-Hydroxywarfarin Glucuronate [periplasm]

1015. Glucuronate transport in via proton symport S-6-Hydroxywarfarin Glucuronate, periplasmatic (S_6OH_WARF_GLCt2pp)
   S-6-Hydroxywarfarin Glucuronate [periplasm] + H+ [periplasm] → S-6-Hydroxywarfarin Glucuronate [cytosol] + H+ [cytosol]

1016. beta-glucuronidase reaction product export S-6-Hydroxywarfarin, periplasmatic (S_6OH_WARFtepp)
   S-6-Hydroxywarfarin [cytosol] → S-6-Hydroxywarfarin [periplasm]

1017. S-6-Hydroxywarfarin diffusion extracellular to periplasm (S_6OH_WARFtex)
   S-6-Hydroxywarfarin [extracellular space] ⇌ S-6-Hydroxywarfarin [periplasm]

1018. D-Tagaturonate diffusion extracellular to periplasm (TAGURtex)
   D-Tagaturonate [extracellular space] ⇌ D-Tagaturonate [periplasm]

1019. D-Tagaturonate transport via ABC system, periplasmatic (TAGURabcpp)
   ATP [cytosol] + H2O [cytosol] + D-Tagaturonate [periplasm] → ADP [cytosol] + H+ [cytosol] + phosphate [cytosol] + D-Tagaturonate [cytosol]

1020. N-(2-Methyl-3-Chlorophenyl)-Anthranilic Acid diffusion extracellular to periplasm (TATtex)
   N-(2-Methyl-3-Chlorophenyl)-Anthranilic Acid [extracellular space] ⇌ N-(2-Methyl-3-Chlorophenyl)-Anthranilic Acid [periplasm]

1021. Glucuronate transport in via proton symport N-(2-Methyl-3-Chlorophenyl)-Anthranilic Acid, periplasmatic (TATt2pp)
   H+ [periplasm] + N-(2-Methyl-3-Chlorophenyl)-Anthranilic Acid [periplasm] → H+ [cytosol] + N-(2-Methyl-3-Chlorophenyl)-Anthranilic Acid [cytosol]

1022. Taurine diffusion extracellular to periplasm (TAURtex)
   Taurine [extracellular space] ⇌ Taurine [periplasm]

1023. taurine transport via ABC system, periplasmatic (TAURabcpp), EC 3.6.3.36
   ATP [cytosol] + H2O [cytosol] + Taurine [periplasm] → ADP [cytosol] + H+ [cytosol] + phosphate [cytosol] + Taurine [cytosol]

1024. Taurocholate diffusion extracellular to periplasm (TCHOLAtex)
   taurocholate [extracellular space] ⇌ taurocholate [periplasm]

1025. taurochenodeoxycholate diffusion extracellular to periplasm (TDCHOLAtex)
   taurochenodeoxycholate [extracellular space] ⇌ taurochenodeoxycholate [periplasm]

1026. Taurodeoxycholic acid diffusion extracellular to periplasm (TDECHOLAtex)
   Taurodeoxycholic acid [extracellular space] ⇌ Taurodeoxycholic acid [periplasm]

1027. Troglitazone Glucuronide diffusion extracellular to periplasm (TGZ_GLCtex)
   Troglitazone Glucuronide [extracellular space] ⇌ Troglitazone Glucuronide [periplasm]

1028. Glucuronate transport in via proton symport Troglitazone Glucuronide, periplasmatic (TGZ_GLCt2pp)
   H+ [periplasm] + Troglitazone Glucuronide [periplasm] → H+ [cytosol] + Troglitazone Glucuronide [cytosol]

1029. beta-glucuronidase reaction product export Troglitazone, periplasmatic (TGZtepp)
   Troglitazone [cytosol] → Troglitazone [periplasm]

1030. Troglitazone diffusion extracellular to periplasm (TGZtex)
   Troglitazone [extracellular space] ⇌ Troglitazone [periplasm]

1031. Tetrahydrofolate secretion, periplasmatic (THFtepp)
   5,6,7,8-Tetrahydrofolate [cytosol] → 5,6,7,8-Tetrahydrofolate [periplasm]

1032. 5,6,7,8-Tetrahydrofolate diffusion extracellular to periplasm (THFtex)
   5,6,7,8-Tetrahydrofolate [extracellular space] ⇌ 5,6,7,8-Tetrahydrofolate [periplasm]

1033. Thiamin diffusion extracellular to periplasm (THMtex)
   Thiamin [extracellular space] ⇌ Thiamin [periplasm]

1034. thiamine transport via ABC system, periplasmatic (THMabcpp)
   ATP [cytosol] + H2O [cytosol] + Thiamin [periplasm] → ADP [cytosol] + H+ [cytosol] + phosphate [cytosol] + Thiamin [cytosol]

1035. Thiamine Transport in via Proton Antiport, periplasmatic (THMt3pp)
   H+ [cytosol] + Thiamin [periplasm] ⇌ H+ [periplasm] + Thiamin [cytosol]

1036. L-threonine diffusion extracellular to periplasm (THR_Ltex)
   L-threonine [extracellular space] ⇌ L-threonine [periplasm]

1037. L-threonine reversible transport via proton symport, periplasmatic (THRt2rpp)
   H+ [periplasm] + L-threonine [periplasm] ⇌ H+ [cytosol] + L-threonine [cytosol]

1038. beta-glucuronidase reaction product export thiomethyl-sulphoxide-conjugate-acetaminophen, periplasmatic (THSACMPtepp)
   thiomethyl-sulphoxide-conjugate-acetaminophen [cytosol] → thiomethyl-sulphoxide-conjugate-acetaminophen [periplasm]

1039. thiomethyl-sulphoxide-conjugate-acetaminophen diffusion extracellular to periplasm (THSACMPtex)
   thiomethyl-sulphoxide-conjugate-acetaminophen [extracellular space] ⇌ thiomethyl-sulphoxide-conjugate-acetaminophen [periplasm]

1040. Thymidine diffusion extracellular to periplasm (THYMDtex)
   Thymidine [extracellular space] ⇌ Thymidine [periplasm]

1041. Thymidine Transport in via Proton Symport Reversible, periplasmatic (THMDt2rpp)
   H+ [periplasm] + Thymidine [periplasm] ⇌ H+ [cytosol] + Thymidine [cytosol]

1042. beta-glucuronidase reaction product export Tolfenamic Acid 1A, periplasmatic (TLF_A_1Atepp)
   Tolfenamic Acid 1A [cytosol] → Tolfenamic Acid 1A [periplasm]

1043. Tolfenamic Acid 1A diffusion extracellular to periplasm (TLF_A_1Atex)
   Tolfenamic Acid 1A [extracellular space] ⇌ Tolfenamic Acid 1A [periplasm]

1044. beta-glucuronidase reaction product export Tolfenamic Acid 1B, periplasmatic (TLF_A_1Btepp)
   Tolfenamic Acid 1B [cytosol] → Tolfenamic Acid 1B [periplasm]

1045. Tolfenamic Acid 1B diffusion extracellular to periplasm (TLF_A_1Btex)
   Tolfenamic Acid 1B [extracellular space] ⇌ Tolfenamic Acid 1B [periplasm]

1046. beta-glucuronidase reaction product export Tolfenamic Acid 1X, periplasmatic (TLF_A_1Xtepp)
   Tolfenamic Acid 1X [cytosol] → Tolfenamic Acid 1X [periplasm]

1047. Tolfenamic Acid 1X diffusion extracellular to periplasm (TLF_A_1Xtex)
   Tolfenamic Acid 1X [extracellular space] ⇌ Tolfenamic Acid 1X [periplasm]

1048. beta-glucuronidase reaction product export Tolfenamic Acid 2A, periplasmatic (TLF_A_2Atepp)
   Tolfenamic Acid 2A [cytosol] → Tolfenamic Acid 2A [periplasm]

1049. Tolfenamic Acid 2A diffusion extracellular to periplasm (TLF_A_2Atex)
   Tolfenamic Acid 2A [extracellular space] ⇌ Tolfenamic Acid 2A [periplasm]

1050. beta-glucuronidase reaction product export Tolfenamic Acid 2, periplasmatic (TLF_A_2tepp)
   Tolfenamic Acid 2 [cytosol] → Tolfenamic Acid 2 [periplasm]

1051. Tolfenamic Acid 2 diffusion extracellular to periplasm (TLF_A_2tex)
   Tolfenamic Acid 2 [extracellular space] ⇌ Tolfenamic Acid 2 [periplasm]

1052. beta-glucuronidase reaction product export Tolfenamic Acid 3, periplasmatic (TLF_A_3tepp)
   Tolfenamic Acid 3 [cytosol] → Tolfenamic Acid 3 [periplasm]

1053. Tolfenamic Acid 3 diffusion extracellular to periplasm (TLF_A_3tex)
   Tolfenamic Acid 3 [extracellular space] ⇌ Tolfenamic Acid 3 [periplasm]

1054. beta-glucuronidase reaction product export Tolfenamic Acid 4, periplasmatic (TLF_A_4tepp)
   Tolfenamic Acid 4 [cytosol] → Tolfenamic Acid 4 [periplasm]

1055. Tolfenamic Acid 4 diffusion extracellular to periplasm (TLF_A_4tex)
   Tolfenamic Acid 4 [extracellular space] ⇌ Tolfenamic Acid 4 [periplasm]

1056. N-(2-Hydroxymethyl-3-Chlorophenyl)-Anthranilic Acid  diffusion extracellular to periplasm (TLF_A_M1tex)
   N-(2-Hydroxymethyl-3-Chlorophenyl)-Anthranilic Acid [extracellular space] ⇌ N-(2-Hydroxymethyl-3-Chlorophenyl)-Anthranilic Acid [periplasm]

1057. Glucuronate transport in via proton symport N-(2-Hydroxymethyl-3-Chlorophenyl)-Anthranilic Acid, periplasmatic (TLF_A_M1t2pp)
   H+ [periplasm] + N-(2-Hydroxymethyl-3-Chlorophenyl)-Anthranilic Acid [periplasm] → H+ [cytosol] + N-(2-Hydroxymethyl-3-Chlorophenyl)-Anthranilic Acid [cytosol]

1058. N-(2-Hydroxymethyl-3-Chloro-4-Hydroxyphenyl)-Anthranilic Acid  diffusion extracellular to periplasm (TLF_A_M2tex)
   N-(2-Hydroxymethyl-3-Chloro-4-Hydroxyphenyl)-Anthranilic Acid [extracellular space] ⇌ N-(2-Hydroxymethyl-3-Chloro-4-Hydroxyphenyl)-Anthranilic Acid [periplasm]

1059. Glucuronate transport in via proton symport N-(2-Hydroxymethyl-3-Chloro-4-Hydroxyphenyl)-Anthranilic Acid, periplasmatic (TLF_A_M2t2pp)
   H+ [periplasm] + N-(2-Hydroxymethyl-3-Chloro-4-Hydroxyphenyl)-Anthranilic Acid [periplasm] → H+ [cytosol] + N-(2-Hydroxymethyl-3-Chloro-4-Hydroxyphenyl)-Anthranilic Acid [cytosol]

1060. N-(2-Formyl-3-Chlorophenyl) Anthranilic Acid  diffusion extracellular to periplasm (TLF_A_M3tex)
   N-(2-Formyl-3-Chlorophenyl) Anthranilic Acid [extracellular space] ⇌ N-(2-Formyl-3-Chlorophenyl) Anthranilic Acid [periplasm]

1061. Glucuronate transport in via proton symport N-(2-Formyl-3-Chlorophenyl) Anthranilic Acid, periplasmatic (TLF_A_M3t2pp)
   H+ [periplasm] + N-(2-Formyl-3-Chlorophenyl) Anthranilic Acid [periplasm] → H+ [cytosol] + N-(2-Formyl-3-Chlorophenyl) Anthranilic Acid [cytosol]

1062. Tolfenamic Acid M4A diffusion extracellular to periplasm (TLF_A_M4Atex)
   Tolfenamic Acid M4A [extracellular space] ⇌ Tolfenamic Acid M4A [periplasm]

1063. Glucuronate transport in via proton symport Tolfenamic Acid M4A, periplasmatic (TLF_A_M4At2pp)
   H+ [periplasm] + Tolfenamic Acid M4A [periplasm] → H+ [cytosol] + Tolfenamic Acid M4A [cytosol]

1064. N-(2-Methyl-3- Chloro-4-Hydroxyphenyl)-Anthranilic Acid  diffusion extracellular to periplasm (TLF_A_M4tex)
   N-(2-Methyl-3- Chloro-4-Hydroxyphenyl)-Anthranilic Acid [extracellular space] ⇌ N-(2-Methyl-3- Chloro-4-Hydroxyphenyl)-Anthranilic Acid [periplasm]

1065. Glucuronate transport in via proton symport N-(2-Methyl-3- Chloro-4-Hydroxyphenyl)-Anthranilic Acid, periplasmatic (TLF_A_M4t2pp)
   H+ [periplasm] + N-(2-Methyl-3- Chloro-4-Hydroxyphenyl)-Anthranilic Acid [periplasm] → H+ [cytosol] + N-(2-Methyl-3- Chloro-4-Hydroxyphenyl)-Anthranilic Acid [cytosol]

1066. Tolfenamic Acid M5A diffusion extracellular to periplasm (TLF_A_M5Atex)
   Tolfenamic Acid M5A [extracellular space] ⇌ Tolfenamic Acid M5A [periplasm]

1067. Glucuronate transport in via proton symport Tolfenamic Acid M5A, periplasmatic (TLF_A_M5At2pp)
   H+ [periplasm] + Tolfenamic Acid M5A [periplasm] → H+ [cytosol] + Tolfenamic Acid M5A [cytosol]

1068. Tolfenamic Acid M5B diffusion extracellular to periplasm (TLF_A_M5Btex)
   Tolfenamic Acid M5B [extracellular space] ⇌ Tolfenamic Acid M5B [periplasm]

1069. Glucuronate transport in via proton symport Tolfenamic Acid M5B, periplasmatic (TLF_A_M5Bt2pp)
   H+ [periplasm] + Tolfenamic Acid M5B [periplasm] → H+ [cytosol] + Tolfenamic Acid M5B [cytosol]

1070. N-(2-Methyl-3-Chloro-5-Hydroxyphenyl)-Anthranilic Acid  diffusion extracellular to periplasm (TLF_A_M5tex)
   N-(2-Methyl-3-Chloro-5-Hydroxyphenyl)-Anthranilic Acid [extracellular space] ⇌ N-(2-Methyl-3-Chloro-5-Hydroxyphenyl)-Anthranilic Acid [periplasm]

1071. Glucuronate transport in via proton symport N-(2-Methyl-3-Chloro-5-Hydroxyphenyl)-Anthranilic Acid, periplasmatic (TLF_A_M5t2pp)
   H+ [periplasm] + N-(2-Methyl-3-Chloro-5-Hydroxyphenyl)-Anthranilic Acid [periplasm] → H+ [cytosol] + N-(2-Methyl-3-Chloro-5-Hydroxyphenyl)-Anthranilic Acid [cytosol]

1072. beta-glucuronidase reaction product export N-(2-Methyl-3-Chloro-5-Hydroxyphenyl)-Anthranilic Acid, periplasmatic (TLF_A_M5tepp)
   N-(2-Methyl-3-Chloro-5-Hydroxyphenyl)-Anthranilic Acid [cytosol] → N-(2-Methyl-3-Chloro-5-Hydroxyphenyl)-Anthranilic Acid [periplasm]

1073. N-(2-Carboxy-3-Chlorophenyl)-Anthranilic Acid  diffusion extracellular to periplasm (TLF_A_M6tex)
   N-(2-Carboxy-3-Chlorophenyl)-Anthranilic Acid [extracellular space] ⇌ N-(2-Carboxy-3-Chlorophenyl)-Anthranilic Acid [periplasm]

1074. Glucuronate transport in via proton symport N-(2-Carboxy-3-Chlorophenyl)-Anthranilic Acid, periplasmatic (TLF_A_M6t2pp)
   H+ [periplasm] + N-(2-Carboxy-3-Chlorophenyl)-Anthranilic Acid [periplasm] → H+ [cytosol] + N-(2-Carboxy-3-Chlorophenyl)-Anthranilic Acid [cytosol]

1075. N-(2-Methyl-3-Chloro-4-Metoxyphenyl)-Anthranilic Acid  diffusion extracellular to periplasm (TLF_A_M9tex)
   N-(2-Methyl-3-Chloro-4-Metoxyphenyl)-Anthranilic Acid [extracellular space] ⇌ N-(2-Methyl-3-Chloro-4-Metoxyphenyl)-Anthranilic Acid [periplasm]

1076. Glucuronate transport in via proton symport N-(2-Methyl-3-Chloro-4-Metoxyphenyl)-Anthranilic Acid, periplasmatic (TLF_A_M9t2pp)
   H+ [periplasm] + N-(2-Methyl-3-Chloro-4-Metoxyphenyl)-Anthranilic Acid [periplasm] → H+ [cytosol] + N-(2-Methyl-3-Chloro-4-Metoxyphenyl)-Anthranilic Acid [cytosol]

1077. beta-glucuronidase reaction product export Tolfenamic Acid, periplasmatic (TLF_Atepp)
   Tolfenamic Acid [cytosol] → Tolfenamic Acid [periplasm]

1078. Tolfenamic Acid diffusion extracellular to periplasm (TLF_Atex)
   Tolfenamic Acid [extracellular space] ⇌ Tolfenamic Acid [periplasm]

1079. Telmisartan Glucuronide diffusion extracellular to periplasm (TLMS_GLCtex)
   Telmisartan Glucuronide [extracellular space] ⇌ Telmisartan Glucuronide [periplasm]

1080. Glucuronate transport in via proton symport Telmisartan Glucuronide, periplasmatic (TLMS_GLCt2pp)
   H+ [periplasm] + Telmisartan Glucuronide [periplasm] → H+ [cytosol] + Telmisartan Glucuronide [cytosol]

1081. beta-glucuronidase reaction product export Telmisartan, periplasmatic (TLMStepp)
   Telmisartan [cytosol] → Telmisartan [periplasm]

1082. Telmisartan diffusion extracellular to periplasm (TLMStex)
   Telmisartan [extracellular space] ⇌ Telmisartan [periplasm]

1083. beta-glucuronidase reaction product export thiomethyl-conjugate-acetaminophen, periplasmatic (TMACMPtepp)
   thiomethyl-conjugate-acetaminophen [cytosol] → thiomethyl-conjugate-acetaminophen [periplasm]

1084. thiomethyl-conjugate-acetaminophen diffusion extracellular to periplasm (TMACMPtex)
   thiomethyl-conjugate-acetaminophen [extracellular space] ⇌ thiomethyl-conjugate-acetaminophen [periplasm]

1085. Trimethylamine N-oxide diffusion extracellular to periplasm (TMAOtex)
   Trimethylamine N-oxide [extracellular space] ⇌ Trimethylamine N-oxide [periplasm]

1086. trimethylamine diffusion extracellular to periplasm (TMAtex)
   trimethylamine [extracellular space] ⇌ trimethylamine [periplasm]

1087. Tolcapone N-Acetyl Amino Glucuronide diffusion extracellular to periplasm (TOLCP_AC_GLCtex)
   Tolcapone N-Acetyl Amino Glucuronide [extracellular space] ⇌ Tolcapone N-Acetyl Amino Glucuronide [periplasm]

1088. Glucuronate transport in via proton symport Tolcapone N-Acetyl Amino Glucuronide, periplasmatic (TOLCP_AC_GLCt2pp)
   H+ [periplasm] + Tolcapone N-Acetyl Amino Glucuronide [periplasm] → H+ [cytosol] + Tolcapone N-Acetyl Amino Glucuronide [cytosol]

1089. beta-glucuronidase reaction product export Tolcapone N-Acetyl Amino Metabolite, periplasmatic (TOLCP_ACtepp)
   Tolcapone N-Acetyl Amino Metabolite [cytosol] → Tolcapone N-Acetyl Amino Metabolite [periplasm]

1090. Tolcapone N-Acetyl Amino Metabolite diffusion extracellular to periplasm (TOLCP_ACtex)
   Tolcapone N-Acetyl Amino Metabolite [extracellular space] ⇌ Tolcapone N-Acetyl Amino Metabolite [periplasm]

1091. Tolcapone Amine Glucuronide diffusion extracellular to periplasm (TOLCP_AM_GLCtex)
   Tolcapone Amine Glucuronide [extracellular space] ⇌ Tolcapone Amine Glucuronide [periplasm]

1092. Glucuronate transport in via proton symport Tolcapone Amine Glucuronide, periplasmatic (TOLCP_AM_GLCt2pp)
   H+ [periplasm] + Tolcapone Amine Glucuronide [periplasm] → H+ [cytosol] + Tolcapone Amine Glucuronide [cytosol]

1093. beta-glucuronidase reaction product export Tolcapone Amine Derivative, periplasmatic (TOLCP_AMtepp)
   Tolcapone Amine Derivative [cytosol] → Tolcapone Amine Derivative [periplasm]

1094. Tolcapone Amine Derivative diffusion extracellular to periplasm (TOLCP_AMtex)
   Tolcapone Amine Derivative [extracellular space] ⇌ Tolcapone Amine Derivative [periplasm]

1095. Tolcapone 3-Beta-D-Glucuronide diffusion extracellular to periplasm (TOLCP_GLCtex)
   Tolcapone 3-Beta-D-Glucuronide [extracellular space] ⇌ Tolcapone 3-Beta-D-Glucuronide [periplasm]

1096. Glucuronate transport in via proton symport Tolcapone 3-Beta-D-Glucuronide, periplasmatic (TOLCP_GLCt2pp)
   H+ [periplasm] + Tolcapone 3-Beta-D-Glucuronide [periplasm] → H+ [cytosol] + Tolcapone 3-Beta-D-Glucuronide [cytosol]

1097. beta-glucuronidase reaction product export Tolcapone?Ñ?è, periplasmatic (TOLCPtepp)
   Tolcapone [cytosol] → Tolcapone [periplasm]

1098. Tolcapone?Ñ?è diffusion extracellular to periplasm (TOLCPtex)
   Tolcapone [extracellular space] ⇌ Tolcapone [periplasm]

1099. beta-glucuronidase reaction product export Tempol Hydroxylamine, periplasmatic (TPNOHtepp)
   Tempol Hydroxylamine [cytosol] → Tempol Hydroxylamine [periplasm]

1100. Tempol Hydroxylamine diffusion extracellular to periplasm (TPNOHtex)
   Tempol Hydroxylamine [extracellular space] ⇌ Tempol Hydroxylamine [periplasm]

1101. Tempol 1-O-Glucuronide And 4-O-Glucoside diffusion extracellular to periplasm (TPNO_1GLC_4Gtex)
   Tempol 1-O-Glucuronide And 4-O-Glucoside [extracellular space] ⇌ Tempol 1-O-Glucuronide And 4-O-Glucoside [periplasm]

1102. Glucuronate transport in via proton symport Tempol 1-O-Glucuronide And 4-O-Glucoside, periplasmatic (TPNO_1GLC_4Gt2pp)
   H+ [periplasm] + Tempol 1-O-Glucuronide And 4-O-Glucoside [periplasm] → H+ [cytosol] + Tempol 1-O-Glucuronide And 4-O-Glucoside [cytosol]

1103. Tempol 4-O-Glucuronide diffusion extracellular to periplasm (TPNO_4GLCtex)
   Tempol 4-O-Glucuronide [extracellular space] ⇌ Tempol 4-O-Glucuronide [periplasm]

1104. Glucuronate transport in via proton symport Tempol 4-O-Glucuronide, periplasmatic (TPNO_4GLCt2pp)
   H+ [periplasm] + Tempol 4-O-Glucuronide [periplasm] → H+ [cytosol] + Tempol 4-O-Glucuronide [cytosol]

1105. beta-glucuronidase reaction product export Tempol 4-O-Glucoside, periplasmatic (TPNO_4Gtepp)
   Tempol 4-O-Glucoside [cytosol] → Tempol 4-O-Glucoside [periplasm]

1106. Tempol 4-O-Glucoside diffusion extracellular to periplasm (TPNO_4Gtex)
   Tempol 4-O-Glucoside [extracellular space] ⇌ Tempol 4-O-Glucoside [periplasm]

1107. Trehalose diffusion extracellular to periplasm (TREtex)
   Trehalose [extracellular space] ⇌ Trehalose [periplasm]

1108. trehalose transport via PEP:Pyr PTS, periplasmatic (TREptspp), EC 2.7.1.69
   Phosphoenolpyruvate [cytosol] + Trehalose [periplasm] → Pyruvate [cytosol] + alpha,alpha-Trehalose 6-phosphate [cytosol]

1109. L-tryptophan diffusion extracellular to periplasm (TRP_Ltex)
   L-tryptophan [extracellular space] ⇌ L-tryptophan [periplasm]

1110. L-tryptophan reversible transport via proton symport, periplasmatic (TRPt2rpp)
   H+ [periplasm] + L-tryptophan [periplasm] ⇌ H+ [cytosol] + L-tryptophan [cytosol]

1111. thiomethyl-sulphoxide-acetaminophen-glucuronide diffusion extracellular to periplasm (TSACMGLUCtex)
   thiomethyl-sulphoxide-acetaminophen-glucuronide [extracellular space] ⇌ thiomethyl-sulphoxide-acetaminophen-glucuronide [periplasm]

1112. Glucuronate transport in via proton symport thiomethyl-sulphoxide-acetaminophen-glucuronide, periplasmatic (TSACMGLUCt2pp)
   H+ [periplasm] + thiomethyl-sulphoxide-acetaminophen-glucuronide [periplasm] → H+ [cytosol] + thiomethyl-sulphoxide-acetaminophen-glucuronide [cytosol]

1113. thiosulfate(2-) diffusion extracellular to periplasm (TSULtex)
   thiosulfate(2-) [extracellular space] ⇌ thiosulfate(2-) [periplasm]

1114. thiosulfate transport via ABC system, periplasmatic (TSULabcpp), EC 3.6.3.25
   ATP [cytosol] + H2O [cytosol] + thiosulfate(2-) [periplasm] → ADP [cytosol] + H+ [cytosol] + phosphate [cytosol] + thiosulfate(2-) [cytosol]

1115. tetradecanoate (n-C14:0) diffusion extracellular to periplasm (TTDCAtex)
   tetradecanoate (n-C14:0) [extracellular space] ⇌ tetradecanoate (n-C14:0) [periplasm]

1116. Tetradecanoate transport via proton symport, periplasmatic (TTDCAt2pp)
   H+ [periplasm] + tetradecanoate (n-C14:0) [periplasm] → H+ [cytosol] + tetradecanoate (n-C14:0) [cytosol]

1117. L-tyrosine diffusion extracellular to periplasm (TYR_Ltex)
   L-tyrosine [extracellular space] ⇌ L-tyrosine [periplasm]

1118. L-tyrosine reversible transport via proton symport, periplasmatic (TYRt2rpp)
   H+ [periplasm] + L-tyrosine [periplasm] ⇌ H+ [cytosol] + L-tyrosine [cytosol]

1119. uracil diffusion extracellular to periplasm (URAtex)
   uracil [extracellular space] ⇌ uracil [periplasm]

1120. uracil transport in via proton symport, periplasmatic (URAt2pp)
   H+ [periplasm] + uracil [periplasm] → H+ [cytosol] + uracil [cytosol]

1121. Uridine diffusion extracellular to periplasm (URItex)
   Uridine [extracellular space] ⇌ Uridine [periplasm]

1122. Uridine Transport in via Proton Symport Reversible, periplasmatic (URIt2rpp)
   H+ [periplasm] + Uridine [periplasm] ⇌ H+ [cytosol] + Uridine [cytosol]

1123. L-valine diffusion extracellular to periplasm (VAL_Ltex)
   L-valine [extracellular space] ⇌ L-valine [periplasm]

1124. L-valine transport via ABC system, periplasmatic (VALabcpp)
   ATP [cytosol] + H2O [cytosol] + L-valine [periplasm] → ADP [cytosol] + H+ [cytosol] + phosphate [cytosol] + L-valine [cytosol]

1125. L-valine reversible transport via proton symport, periplasmatic (VALt2rpp)
   H+ [periplasm] + L-valine [periplasm] ⇌ H+ [cytosol] + L-valine [cytosol]

1126. L-Valine Transport in via Sodium Symport, periplasmatic (VALt4pp)
   Sodium [periplasm] + L-valine [periplasm] → Sodium [cytosol] + L-valine [cytosol]

1127. Xanthine diffusion extracellular to periplasm (XANtex)
   Xanthine [extracellular space] ⇌ Xanthine [periplasm]

1128. xanthine transport in via proton symport, periplasmatic (XANt2pp)
   H+ [periplasm] + Xanthine [periplasm] → H+ [cytosol] + Xanthine [cytosol]

1129. xanthosine diffusion extracellular to periplasm (XTSNtex)
   xanthosine [extracellular space] ⇌ xanthosine [periplasm]

1130. Xanthosine transport via proton symport (periplasm), periplasmatic (XTSNt2rpp)
   H+ [periplasm] + xanthosine [periplasm] ⇌ H+ [cytosol] + xanthosine [cytosol]

1131. aldehydo-D-xylose diffusion extracellular to periplasm (XYL_Dtex)
   aldehydo-D-xylose [extracellular space] ⇌ aldehydo-D-xylose [periplasm]

1132. D-xylose transport via ABC system, periplasmatic (XYLabcpp)
   ATP [cytosol] + H2O [cytosol] + aldehydo-D-xylose [periplasm] → ADP [cytosol] + H+ [cytosol] + phosphate [cytosol] + aldehydo-D-xylose [cytosol]

1133. D-Xylose Reversible Transport, periplasmatic (XYLtpp)
   aldehydo-D-xylose [periplasm] ⇌ aldehydo-D-xylose [cytosol]

1134. Zinc diffusion extracellular to periplasm (ZN2tex)
   Zinc [extracellular space] ⇌ Zinc [periplasm]

1135. zinc transport via ABC system, periplasmatic (ZNabcpp), EC 3.6.3.5
   ATP [cytosol] + H2O [cytosol] + Zinc [periplasm] → ADP [cytosol] + H+ [cytosol] + phosphate [cytosol] + Zinc [cytosol]